Path2Models BMID000000141676: Streptomycin biosynthesis
Organism: Pasteurella multocida (strain Pm70)
2 reactions and 2 genes.
The model assigns no subsystems; reactions are grouped by the KEGG pathway of their KEGG reaction, so a group may be only a fragment of its pathway. Arrows are two-way because the pipeline did not curate directions.

reaction | equation | compartment | EC | gene rule | PMID
MNXR3546_i: 1D-myo-Inositol 3-phosphate phosphohydrolase | H2O + 1D-myo-inositol 3-phosphate(2-) <=> myo-inositol + phosphate | intracellular | 3.1.3.25 | PM0315 | -
MNXR5009_i: dTDPglucose 4,6-hydro-lyase | H2O + dTDP-4-dehydro-6-deoxy-alpha-D-glucose <=> dTDP-alpha-D-glucose | intracellular | 4.2.1.46 | PM1030 | -